One subsystem of Lactobacillus crispatus strain UMNLC24 (Tjmoutinho/Lactobacillus), a genome-scale metabolic model of Lactobacillus crispatus: 3 reactions and 3 genes.
The model file names no subsystems; reactions are grouped by the subsystem or pathway that their identifiers have in BiGG, VMH, KEGG or MetaCyc, so a group may be only a fragment of its pathway.

reaction | equation | compartment | EC | gene rule | PMID
L-cysteinylglycine dipeptidase | H2O + Cys-Gly <-> Glycine + L-Cysteine | cytosol | 3.4.11.1, 3.4.11.2, 3.4.11.23 | 47770__SBML_DOTWSBML_DOT__peg_._943 or 47770__SBML_DOTWSBML_DOT__peg_._549 | -
glutathione gamma-glutamylaminopeptidase | L-Glutamate + Cys-Gly -> H2O + GSH | cytosol | 2.3.2.2, 3.4.19.13 | - | -
Thiosulfate:thiol sulfurtransferase | 2 GSH + H2S2O3 <-> H+ + Sulfite + Oxidized glutathione + H2S | cytosol | 2.8.1.3 | 47770__SBML_DOTWSBML_DOT__peg_._1015 | -

Subsystem: Glutathione metabolism